AGORA2 Akkermansia muciniphila ATCC BAA 835: Glycine, serine, alanine, and threonine metabolism
Organism: Akkermansia muciniphila ATCC BAA 835
16 reactions and 15 genes.

1. aspartate kinase, irreversible
   L-aspartate + ATP => 4-Phospho-L-aspartate + ADP  (cytosol)
   Genes: 349741.6.2245.peg

2. aspartate-semialdehyde dehydrogenase, EC 1.2.1.11
   L-Aspartate 4-semialdehyde + NADP+ + phosphate <=> 4-Phospho-L-aspartate + H+ + NADPH  (cytosol)
   Genes: 349741.6.1434_2.peg
   MetaNetX MNXR832

3. homoserine dehydrogenase (NADH), EC 1.1.1.3
   L-homoserine + NAD+ <=> L-Aspartate 4-semialdehyde + H+ + NADH  (cytosol)
   Genes: 349741.6.2244.peg
   MetaNetX MNXR3044

4. homoserine dehydrogenase (NADPH), EC 1.1.1.3
   L-homoserine + NADP+ <=> L-Aspartate 4-semialdehyde + H+ + NADPH  (cytosol)
   Genes: 349741.6.2244.peg
   MetaNetX MNXR3045

5. 3-Phospho-D-glycerateNAD+ 2-oxidoreductase, EC 1.1.1.95
   3-Phospho-D-glycerate + NAD+ <=> 3-phosphonatooxypyruvate(3-) + H+ + NADH  (cytosol)
   Genes: 349741.6.800.peg
   MetaNetX MNXR4184

6. Phosphoserine Phosphatase (L-Serine), EC 3.1.3.3
   H2O + O-Phospho-L-serine => phosphate + L-serine  (cytosol)
   Genes: 349741.6.496_4.peg
   Rhea 21211; KEGG R00582; MetaNetX MNXR103260

7. Glycine Hydroxymethyltransferase, Reversible, EC 2.1.2.1
   L-serine + 5,6,7,8-Tetrahydrofolate <=> Glycine + H2O + 5,10-Methylenetetrahydrofolate  (cytosol)
   Genes: 349741.6.1852.peg
   Rhea 15484; KEGG R00945; MetaNetX MNXR100142

8. glycine-cleavage complex, EC 1.4.4.2
   Glycine + H+ + Lipoylprotein => S-Aminomethyldihydrolipoylprotein + CO2  (cytosol)
   Genes: 349741.23.peg.517
   MetaNetX MNXR55549

9. glycine cleavage complex, EC 2.1.2.10
   S-Aminomethyldihydrolipoylprotein + 5,6,7,8-Tetrahydrofolate => Dihydrolipolprotein + 5,10-Methylenetetrahydrofolate + Ammonium  (cytosol)
   Genes: 349741.23.peg.516 and 349741.23.peg.515
   MetaNetX MNXR82977

10. glycine-cleavage complex, EC 1.8.1.4
   Dihydrolipolprotein + NAD+ => H+ + Lipoylprotein + NADH  (cytosol)
   Genes: 349741.23.peg.1999 or (349741.23.peg.516) or (349741.23.peg.516 and 349741.23.peg.517)
   MetaNetX MNXR2572

11. glycine C-acetyltransferase, EC 2.3.1.29
   Acetyl-CoA + Glycine <=> L-2-amino-3-oxobutanoic acid + CoA  (cytosol)
   Genes: 349741.6.93_4.peg
   MetaNetX MNXR69171

12. L-2-amino-3-oxobutanoate decarboxylation (spontaneous), EC 1.1.1.381
   L-2-amino-3-oxobutanoic acid + H+ => ammonioacetone + CO2  (cytosol)
   MetaNetX MNXR68366

13. serine-pyruvate aminotransferase, EC 2.6.1.51
   Pyruvate + L-serine <=> L-alanine + 3-hydroxypyruvate  (cytosol)
   Genes: 349741.23.peg.825
   KEGG R00585; MetaNetX MNXR104504

14. Threonine aldolase
   L-threonine => Acetaldehyde + Glycine  (cytosol)
   Genes: 349741.6.1318.peg

15. L-threonine dehydrogenase, EC 1.1.1.103
   NAD+ + L-threonine => L-2-amino-3-oxobutanoic acid + H+ + NADH  (cytosol)
   Genes: 349741.6.269.peg
   MetaNetX MNXR69968

16. L-Threonine Deaminase, EC 4.3.1.19
   L-threonine => 2-Oxobutanoate + Ammonium  (cytosol)
   Genes: 349741.6.661_3.peg
   KEGG R00996; MetaNetX MNXR104714